A KEGG organism pathway
Organism: Devosia sp. D6-9 (Prokaryotes > Bacteria > Alphaproteobacteria > Devosia)
Genes are placed on KEGG's reference pathway by orthology. The organism may not use every step.
Only part of this genome's gene assignments is listed here.

Genes
* GHV40_08455: NADP-dependent isocitrate dehydrogenase [K00031; EC 1.1.1.42]
* GHV40_04165: AMP-binding protein [K01897; EC 6.2.1.3]
* GHV40_07345: catalase [K03781; EC 1.11.1.6]

Name of this pathway: Peroxisome - Devosia sp. D6-9
KEGG pathway devd04146
Class: Cellular Processes > Transport and catabolism
